2026098.4 (emmamglass/Gardnerella_Pangenome), a genome-scale metabolic model of Bifidobacteriaceae bacterium NR026: subsystems with one or two reactions
The model file names no subsystems; reactions are grouped by the subsystem or pathway that their identifiers have in BiGG, VMH, KEGG or MetaCyc, so a group may be only a fragment of its pathway.
Identifiers like gvh:HMPREF9231_0746 are KEGG genes, often of other species, which seem to stand in for this genome's matching genes.

Pentose and glucuronate interconversions
1. GALU, EC 2.7.7.9
   UTP + Glucose-1-phosphate <=> UDP-glucose + PPi  (cytosol)
   Genes: gvh:HMPREF9231_0746
2. 2-Dehydro-3-Deoxy-D-Pentonate Glycolaldehyde-Lyase (Pyruvate-Forming), EC 4.1.2.28
   2-Dehydro-3-deoxy-D-xylonate <=> Glycolaldehyde + Pyruvate  (cytosol)
   Genes: est:DN752_12410 or gvh:HMPREF9231_0874

Chlorocyclohexane and chlorobenzene degradation
1. Chloroacetic acid halidohydrolase, EC 3.8.1.2, 3.8.1.3
   Chloroacetic acid + H2O <=> Cl- + Glycolate + H+  (cytosol)
   Genes: gvg:HMPREF0421_20683

Citrate cycle (TCA cycle)
1. Fumarate Hydratase, EC 4.2.1.2
   L-Malate <=> Fumarate + H2O  (cytosol)
   Genes: ccv:CCV52592_0433
2. Complex_II, EC 1.3.5.1
   Succinate + Q <=> QH2 + Fumarate  (cytosol)
   Genes: gvg:HMPREF0421_20564 or gvh:HMPREF9231_0611

cyanate degradation
1. Carbonic acid hydro-lyase, EC 4.2.1.1
   H2CO3 + H+ <=> H2O + CO2  (cytosol)
   Genes: gvh:HMPREF9231_0030

Sulfur metabolism
1. alkanesulfonate, reduced-FMN:oxygen oxidoreductase, EC 1.14.14.5
   Alkanesulfonate + O2 + FMNH2 <=> FMN + Sulfite + RCHO + H2O  (cytosol)
   Genes: pam:PANA_1376

Biotin metabolism
1. Biotin:CoA ligase (AMP-forming), EC 6.2.1.11, 6.3.4.10, 6.3.4.11
   BIOT + ATP => Biotinyl-5-AMP + PPi  (cytosol)
   Genes: dga:DEGR_01000 or gvh:HMPREF9231_1192
2. Biotinyl-5'-AMP:apo-[carboxylase] ligase (AMP-forming), EC 6.3.4.10, 6.3.4.11, 6.3.4.15
   Apo-[carboxylase] + Biotinyl-5-AMP <=> Holo-[carboxylase] + AMP + 2 H+  (cytosol)
   Genes: dga:DEGR_01000 or gvh:HMPREF9231_1192

Caprolactam degradation
1. epsilon-Caprolactone lactonohydrolase, EC 3.1.1.-, 3.1.1.17
   2-Oxepanone + H2O => 6-Hydroxyhexanoate + H+  (cytosol)
   Genes: lmoi:VV02_08280

Synthesis and degradation of ketone bodies
1. Hydroxymethylglutaryl Coa Synthase, Mitochondrial, EC 2.3.3.10, 4.1.3.5
   Acetoacetyl-CoA + H2O + Acetyl-CoA => HMG-CoA + CoA + H+  (cytosol)
   Genes: gvh:HMPREF9231_0430

N-Glycan biosynthesis
1. GDPmannose:dolichyl-phosphate O-beta-D-mannosyltransferase, EC 2.4.1.83
   GDP-mannose + Dolichyl phosphate + H+ <=> Dolichyl phosphate D-mannose + GDP  (cytosol)
   Genes: clg:Calag_0379

Taurine and hypotaurine metabolism
1. Acetate Kinase (Ec:2.7.2.1), EC 2.7.2.15
   Acetate + ATP <=> ADP + Acetylphosphate  (cytosol)
   Genes: gvh:HMPREF9231_0976
2. Acetyl-Coa:Phosphate Acetyltransferase, EC 2.3.1.8
   Phosphate + Acetyl-CoA <=> CoA + Acetylphosphate  (cytosol)
   Genes: gvh:HMPREF9231_0975

molybdenum cofactor biosynthesis
1. Adenylyl-Molybdopterin:Molybdate Molybdate Transferase (Amp-Forming), EC 2.10.1.1
   Molybdate + 5'-O-{[({[(5aR,8R,9aR)-2-amino-4-oxo-6-sulfanyl-7-sulfido-3,5,5a,8,9a,10-hexahydro-4H-pyrano[3,2-g]pteridin-8-yl]methoxy}phosphinato)oxy]phosphinato}adenosine + H+ <=> Mo-molybdopterin + H2O + AMP  (cytosol)
   Genes: aai:AARI_04680 or iva:Isova_2221

Chloroalkane and chloroalkene degradation
1. Reduced Ferredoxin:Acetylene Oxidoreductase (Atp-Hydrolysing), EC 1.18.6.1
   Ethyne + H2O + ATP + H+ + Reducedferredoxin <=> Ethylene + ADP + Phosphate + Oxidizedferredoxin  (cytosol)
   Genes: cyp:PCC8801_1785 or mmob:F6R98_04795
2. cis-3-Chloro-2-propene-1-ol:NAD+ oxidoreductase, EC 1.1.1.1
   cis-3-Chloro-2-propene-1-ol + NAD <=> cis-3-Chloroallyl aldehyde + NADH + H+  (cytosol)
   Genes: gvh:HMPREF9231_0240

Naphthalene degradation
1. Alcohol:Nad+ Oxidoreductase, EC 1.1.1.1
   (2-Naphthyl)methanol + NAD <=> 2-Naphthaldehyde + NADH + H+  (cytosol)
   Genes: gvh:HMPREF9231_0240
2. 1-Hydroxymethylnaphthalene:Nad+ Oxidoreductase, EC 1.1.1.1
   1-Naphthalenemethanol + NAD <=> 1-Naphthaldehyde + NADH + H+  (cytosol)
   Genes: gvh:HMPREF9231_0240

Fatty Acid Degradation
1. primary_alcohol:NAD+ oxidoreductase, EC 1.1.1.1, 1.1.1.71
   1-Alcohol + NAD <=> NADH + H+ + RCHO  (cytosol)
   Genes: gvh:HMPREF9231_0240
2. Acetyl-Coa C-Acyltransferase, Putative / 3-Ketoacyl-Coa Thiolase, Putative, EC 2.3.1.9
   2 Acetyl-CoA <=> CoA + Acetoacetyl-CoA  (cytosol)
   Genes: gvh:HMPREF9231_0432

Butanoate metabolism
1. butanal dehydrogenase, EC 1.2.1.10, 1.2.1.57, 1.2.1.87
   Butanal + NAD + CoA <=> Butyryl-CoA + NADH + H+  (cytosol)
   Genes: gvh:HMPREF9231_0240
2. 4-Hydroxybutanoate:NAD+ oxidoreductase, EC 1.1.1.61, 1.2.1.16
   4-Oxobutanoate + NADH + H+ <=> 4-Hydroxybutanoate + NAD  (cytosol)
   Genes: gvh:HMPREF9231_0570

Cyanoamino acid metabolism
1. (R)-Prunasin beta-D-glucohydrolase, EC 3.2.1.118
   H2O + (R)-Prunasin <=> Mandelonitrile + ALPHA-D-GLUCOSE  (cytosol)
   Genes: now:GBF35_11770
2. amygdalin beta-glucosidase, EC 3.2.1.117
   (R)-Prunasin + ALPHA-D-GLUCOSE <=> (R)-Amygdalin + H2O  (cytosol)
   Genes: now:GBF35_11770

Phenylpropanoid biosynthesis
1. Beta-D-Glucosyl-2-Coumarinate Glucohydrolase, EC 3.2.1.21
   beta-D-Glucosyl-2-coumarinate + H2O <=> 2-Coumarinate + beta-D-Glucose  (cytosol)
   Genes: now:GBF35_11770

Styrene degradation
1. Acrylamidase, EC 3.5.1.4
   Acrylamide + H2O => Acrylate + NH3  (cytosol)
   Genes: lagg:B0E33_10030 or vei:Veis_0353

Zeatin biosynthesis
1. delta2-isopentenyl-diphosphate:tRNA isopentenyltransferase, EC 2.5.1.75
   tRNA + DMAPP <=> tRNA containing 6-isopentenyladenosine + PPi  (cytosol)
   Genes: gvh:HMPREF9231_0969

lactose degradation II
1. 3-Ketolactose Hydrolase, EC 3.2.1.23
   3-Ketolactose + H2O <=> 3-Keto-beta-D-galactose + beta-D-Glucose  (cytosol)
   Genes: lrs:PX52LOC_03356

Steroid hormone biosynthesis
1. Estrone 3-sulfate sulfohydrolase, EC 3.1.6.1, 3.1.6.2
   Estrone 3-sulfate + H2O => Estrone + Sulfate + H+  (cytosol)
   Genes: vir:X953_15095

D-Alanine metabolism
1. ALAR, EC 5.1.1.1
   L-Alanine <=> D-Alanine  (cytosol)
   Genes: gvg:HMPREF0421_20911 or rrs:RoseRS_2559
2. ALAALAr, EC 6.3.2.4
   2 D-Alanine + ATP => ADP + Phosphate + H+ + Ala-Ala  (cytosol)
   Genes: gvg:HMPREF0421_20313

Biosynthesis of ansamycins
1. 1-deoxy-1-imino-D-erythrose 4-phosphate synthase, EC 2.2.1.1
   Aminofructose 6-phosphate + ribose-5-phosphate <=> Iminoerythrose 4-phosphate + Sedoheptulose7-phosphate  (cytosol)
   Genes: gva:HMPREF0424_0902 or apv:Apar_0129

superpathway of seleno-compound metabolism
1. O3-Acetyl-L-serine acetate-lyase (adding hydrogen sulfide), EC 2.5.1.47
   O-Acetyl-L-serine + Selenide <=> Selenocysteine + Acetate  (cytosol)
   Genes: gvg:HMPREF0421_21031 or pfla:Pflav_073950

Glycosphingolipid biosynthesis - ganglio series
1. N-Acetyl-D-galactosaminyl-(N-acetylneuraminyl)-D-galactosyl-D- glucosylceramide N-acetylhexosaminohydrolase, EC 3.2.1.52
   GM2 + H2O <=> N-Acetyl-beta-D-galactosamine + GM3  (cytosol)
   Genes: gdj:Gdia_1396

Butirosin and neomycin biosynthesis
1. FMN reductase, EC 1.5.1.-, 1.5.1.29, 1.5.1.38
   NADPH + FMN + H+ <=> NADP + FMNH2  (cytosol)
   Genes: gvg:HMPREF0421_20229

Methane metabolism
1. Fructose-Bisphosphate Aldolase, Putative, EC 4.1.2.13
   Glycerone-phosphate + Glyceraldehyde3-phosphate <=> D-fructose-1,6-bisphosphate  (cytosol)
   Genes: gvg:HMPREF0421_20056
2. carbon-monoxide,water:ferredoxin oxidoreductase, EC 1.2.7.4
   CO2 + 3 H+ + Reducedferredoxin <=> CO + H2O + Oxidizedferredoxin  (cytosol)
   Genes: cthm:CFE_0172

Histidine metabolism
1. 5-Amino-2-oxopentanoate:2-oxoglutarate aminotransferase, EC 2.6.1.9
   imidazole acetol-phosphate + L-Glutamate <=> L-histidinol-phosphate + 2-Oxoglutarate  (cytosol)
   Genes: gvh:HMPREF9231_0222

Drug metabolism - cytochrome P450
1. 4-Glutathionyl Cyclophosphamide Hydrolase, EC 2.5.1.18
   Aldophosphamide + GSH <=> 4-Glutathionyl cyclophosphamide + H2O  (cytosol)
   Genes: abs:AZOBR_p1130155

Ascorbate and aldarate metabolism
1. rxn07486, EC 2.7.1.69
   L-Ascorbate + Protein N-pros-phosphohistidine <=> L-Ascorbate 6-phosphate + Protein histidine  (cytosol)
   Genes: gvh:HMPREF9231_0676

S-methyl-5'-thioadenosine degradation III
1. S-Methyl-5'-Thioadenosine Amidohydrolase, EC 3.5.4.31
   H2O + H+ + 5-Methylthioadenosine <=> 5'-Deoxy-5'-methylthioinosine + NH3  (cytosol)
   Genes: mcub:MCBB_0086 or gph:GEMMAAP_04015

Glutathione metabolism
1. Cytosol Aminopeptidase, EC 3.4.11.1, 3.4.11.2, 3.4.11.23
   R-S-Cysteinylglycine + H2O <=> R-S-Alanine + Glycine  (cytosol)
   Genes: gvh:HMPREF9231_0348
2. L-cysteinylglycine dipeptidase, EC 3.4.11.1, 3.4.11.2, 3.4.11.23
   Cys-Gly + H2O <=> Glycine + L-Cysteine  (cytosol)
   Genes: gvh:HMPREF9231_0348

Nitrotoluene degradation
1. rxn07824, EC 1.12.99.6, 1.2.7.1, 1.2.99.2
   2,4-Diamino-6-nitrotoluene <=> 2,4-Diamino-6-hydroxylaminotoluene  (cytosol)
   Genes: cthm:CFE_0172

enterobacterial common antigen biosynthesis
1. Udp-N-Acetyl-D-Glucosamine:Undecaprenyl-Phosphate N-Acetyl-D-Glucosamine Phosphotransferase, EC 2.7.8.33
   UDP-N-acetylglucosamine + Undecaprenylphosphate <=> Undecaprenyl diphospho N-acetyl-glucosamine + UMP  (cytosol)
   Genes: gvg:HMPREF0421_20944

oleate biosynthesis III (cyanobacteria)
1. glycerol-3-phosphate acyltransferase (C18:0)
   Glycerol-3-phosphate + Stearoyl-[acyl-carrier protein] <=> 1-octadecanoyl-sn-glycerol 3-phosphate + ACP  (cytosol)

sulfur oxidation II (Fe+3-dependent)
1. SULFFEOXIDO-RXN
   4 fe3 + S-Sulfanylglutathione + 3 H2O => GSH + 5 H+ + Sulfite + 4 Fe2+  (cytosol)

yersiniabactin biosynthesis
1. rxn44229_c
   (salicyl)adenylate + 6 NADPH + 3 S-Adenosyl-L-methionine + 3 H+ + Malonyl-CoA + 3 L-Cysteine <=> Yersiniabactin + 8 H2O + 6 NADP + CoA + AMP  (cytosol)
2. yersiniabactin synthase
   (salicyl)adenylate + NADPH + 3 S-Adenosyl-L-methionine + 8 H+ + Malonyl-CoA + 3 L-Cysteine => Yersiniabactin + 8 H2O + NADP + CoA + AMP + 3 S-Adenosyl-homocysteine  (cytosol)

hydrogen sulfide biosynthesis II (mammalian)
1. rxn45238_c
   L-Cysteine <=> H2S + (2R)-2-azaniumyl-4-{[(2R)-2-azaniumyl-2-carboxylatoethyl]sulfanyl}butanoate  (cytosol)

indolmycin biosynthesis
1. rxn46162_c, EC 2.6.1.99
   Pyruvate + L-Tryptophan => L-Alanine  (cytosol)

pyridoxal 5'-phosphate biosynthesis II
1. Pyridoxal 5'-Phosphate Synthase (Glutamine Hydrolyzing), EC 4.3.3.6
   L-Glutamine + ribose-5-phosphate + Glyceraldehyde3-phosphate => 3 H2O + Phosphate + Pyridoxal phosphate + L-Glutamate + H+  (cytosol)

Steroid biosynthesis
1. (S)-2,3-Epoxysqualene mutase (cyclizing, cycloartenol-forming), EC 5.4.99.8
   Squalene 2,3-oxide <=> Cycloartenol  (cytosol)

assimilatory sulfate reduction II
1. SULFITE-REDUCTASE-FERREDOXIN-RXN, EC 1.8.7.1
   3 H2O + H2S + 6 Oxidized-ferredoxins <=> 6 H+ + Sulfite + 6 Reduced-ferredoxins  (cytosol)

superpathway of indole-3-acetate conjugate biosynthesis
1. rxn46381_c
   ATP + L-Leucine + Indoleacetate => PPi + AMP + H+  (cytosol)

superpathway of chorismate metabolism
1. rxn47399_c, EC 2.6.1.85
   L-Glutamate => L-Glutamine + Chorismate  (cytosol)

superpathway of coenzyme A biosynthesis III (mammals)
1. type III pantothenate kinase, EC 2.7.1.33
   ADP + H+ => ATP + PAN  (cytosol)

lovastatin biosynthesis
1. Acyl-Coa:Malonyl-Coa C-Acyltransferase (Decarboxylating, Oxoacyl- And Enoyl-Reducing, Thioester-Hydrolysing), EC 2.3.1.161
   11 NADPH + S-Adenosyl-L-methionine + Acetyl-CoA + 18 H+ + 8 Malonyl-CoA => 6 H2O + 11 NADP + 9 CoA + 8 CO2 + S-Adenosyl-homocysteine + Dihydromonacolin L  (cytosol)

sulfide oxidation IV (metazoa)
1. rxn40668_c
   GSH + H2S2O3 <=> Sulfite + S-Sulfanylglutathione  (cytosol)

superpathway of phospholipid biosynthesis I (bacteria)
1. Cytidine Diphosphoglyceride Pyrophosphorylase, EC 2.7.7.41
   (2R)-2,3-bis(octadecanoyloxy)propyl phosphate + CTP <=> PPi + CDP-1,2-dioctadecanoylglycerol  (cytosol)

nitrogen fixation I (ferredoxin)
1. NITROGENASE-RXN, EC 1.18.6.1
   16 H2O + 16 ATP + N2 + 8 Reduced-ferredoxins <=> 16 ADP + 16 Phosphate + 2 NH3 + 6 H+ + H2 + 8 Oxidized-ferredoxins  (cytosol)

hydrogen production I
1. bifurcating [FeFe] hydrogenase, EC 1.12.1.4
   NAD + 2 H2 + 2 Oxidized-ferredoxins <=> NADH + 3 H+ + 2 Reduced-ferredoxins  (cytosol)